One subsystem of iSMUL-20150609-smul33 (euba/BacArena), a genome-scale metabolic model of an organism or community that the file does not name: 3 reactions and 1 gene.

- acetate [periplasm] + Na+ [periplasm] → acetate [cytosol] + Na+ [cytosol]. acetate transport via natrium symport, encoded by SMUL_2212.
- H+ [periplasm] + formate [periplasm] → H+ [cytosol] + formate [cytosol]. formate transport via proton symport, no gene assigned.
- formate [cytosol] ⇌ formate [periplasm]. formate transport via diffusion, no gene assigned.

Subsystem: Transport, Inner Membrane